testpFBAData (opencobra/cobratoolbox): Glycolysis/Gluconeogenesis
Organism: Escherichia coli str. K-12 substr. MG1655
19 reactions and 21 genes.

1. Enolase, EC 4.2.1.11
   D-Glycerate 2-phosphate [cytosol] → H2O [cytosol] + Phosphoenolpyruvate [cytosol] + fluxMeasure
   Genes: eno [b2779]

2. Enolase, EC 4.2.1.11
   H2O [cytosol] + Phosphoenolpyruvate [cytosol] → D-Glycerate 2-phosphate [cytosol] + fluxMeasure
   Genes: eno [b2779]

3. Phosphoglycerate mutase, EC 5.4.2.1, 5.4.2.11, 5.4.2.12
   D-Glycerate 2-phosphate [cytosol] → 3-Phospho-D-glycerate [cytosol] + fluxMeasure
   Genes: gpmM [b3612] or ytjC [b4395] or gpmA [b0755]

4. Phosphoglycerate kinase, EC 2.7.2.3
   3-Phospho-D-glycerate [cytosol] + ATP C10H12N5O13P3 [cytosol] → 3-Phospho-D-glyceroyl phosphate [cytosol] + ADP C10H12N5O10P2 [cytosol] + fluxMeasure
   Genes: pgk [b2926]

5. Glyceraldehyde-3-phosphate dehydrogenase, EC 1.2.1.12, 1.2.1.59
   3-Phospho-D-glyceroyl phosphate [cytosol] + H+ [cytosol] + NADH [cytosol] → Glyceraldehyde 3-phosphate [cytosol] + NAD+ [cytosol] + Phosphate [cytosol] + fluxMeasure
   Genes: gapA [b1779]

6. Fructose-bisphosphate aldolase, EC 4.1.2.13
   Dihydroxyacetone phosphate [cytosol] + Glyceraldehyde 3-phosphate [cytosol] → D-Fructose 1,6-bisphosphate [cytosol] + fluxMeasure
   Genes: fbaB [b2097] or ydjI [b1773] or fbaA [b2925]

7. Fructose-bisphosphate aldolase, EC 4.1.2.13
   D-Fructose 1,6-bisphosphate [cytosol] → Dihydroxyacetone phosphate [cytosol] + Glyceraldehyde 3-phosphate [cytosol] + fluxMeasure
   Genes: fbaB [b2097] or ydjI [b1773] or fbaA [b2925]

8. Triose-phosphate isomerase, EC 5.3.1.1
   Dihydroxyacetone phosphate [cytosol] → Glyceraldehyde 3-phosphate [cytosol] + fluxMeasure
   Genes: tpiA [b3919]

9. Glyceraldehyde-3-phosphate dehydrogenase, EC 1.2.1.12, 1.2.1.59
   Glyceraldehyde 3-phosphate [cytosol] + NAD+ [cytosol] + Phosphate [cytosol] → 3-Phospho-D-glyceroyl phosphate [cytosol] + H+ [cytosol] + NADH [cytosol] + fluxMeasure
   Genes: gapA [b1779]

10. Phosphoglycerate kinase, EC 2.7.2.3
   3-Phospho-D-glyceroyl phosphate [cytosol] + ADP C10H12N5O10P2 [cytosol] → 3-Phospho-D-glycerate [cytosol] + ATP C10H12N5O13P3 [cytosol] + fluxMeasure
   Genes: pgk [b2926]

11. Phosphoglycerate mutase, EC 5.4.2.1, 5.4.2.11, 5.4.2.12
   3-Phospho-D-glycerate [cytosol] → D-Glycerate 2-phosphate [cytosol] + fluxMeasure
   Genes: gpmM [b3612] or ytjC [b4395] or gpmA [b0755]

12. Triose-phosphate isomerase, EC 5.3.1.1
   Glyceraldehyde 3-phosphate [cytosol] → Dihydroxyacetone phosphate [cytosol] + fluxMeasure
   Genes: tpiA [b3919]

13. Fructose-bisphosphatase, EC 3.1.3.11
   D-Fructose 1,6-bisphosphate [cytosol] + H2O [cytosol] → D-Fructose 6-phosphate [cytosol] + Phosphate [cytosol] + fluxMeasure
   Genes: glpX [b3925] or fbp [b4232]

14. Phosphofructokinase, EC 2.7.1.11
   ATP C10H12N5O13P3 [cytosol] + D-Fructose 6-phosphate [cytosol] → ADP C10H12N5O10P2 [cytosol] + D-Fructose 1,6-bisphosphate [cytosol] + H+ [cytosol] + fluxMeasure
   Genes: pfkA [b3916] or pfkB [b1723]

15. Glucose-6-phosphate isomerase, EC 5.3.1.9
   D-Fructose 6-phosphate [cytosol] → D-Glucose 6-phosphate [cytosol] + fluxMeasure
   Genes: pgi [b4025]

16. Glucose-6-phosphate isomerase, EC 5.3.1.9
   D-Glucose 6-phosphate [cytosol] → D-Fructose 6-phosphate [cytosol] + fluxMeasure
   Genes: pgi [b4025]

17. Pyruvate kinase, EC 2.7.1.40
   ADP C10H12N5O10P2 [cytosol] + H+ [cytosol] + Phosphoenolpyruvate [cytosol] → ATP C10H12N5O13P3 [cytosol] + Pyruvate [cytosol] + fluxMeasure
   Genes: pykA [b1854] or pykF [b1676]

18. Pyruvate dehydrogenase, EC 1.2.1, 1.2.1.51, 1.2.4.1
   CoA [cytosol] + NAD+ [cytosol] + Pyruvate [cytosol] → Acetyl-CoA [cytosol] + CO2 [cytosol] + NADH [cytosol] + fluxMeasure
   Genes: aceE [b0114] and aceF [b0115] and lpd [b0116]

19. Phosphoenolpyruvate synthase, EC 2.7.9.2
   ATP C10H12N5O13P3 [cytosol] + H2O [cytosol] + Pyruvate [cytosol] → AMP C10H12N5O7P [cytosol] + 2 H+ [cytosol] + Phosphoenolpyruvate [cytosol] + Phosphate [cytosol] + fluxMeasure
   Genes: ppsA [b1702]